One subsystem of Published model iNJ661m, a genome-scale metabolic model of Mycobacterium tuberculosis H37Rv: 12 reactions and 12 genes.
The model file names no subsystems; reactions are grouped by the subsystem or pathway that their identifiers have in BiGG, VMH, KEGG or MetaCyc, so a group may be only a fragment of its pathway.

- L-Aspartate + ATP <-> 4-Phospho-L-aspartate + ADP in the cytoplasm. aspartate kinase (EC 2.7.2.4), encoded by ask [Rv3709c].
- L-Aspartate-4-semialdehyde + Nicotinamide-adenine-dinucleotide-phosphate + Phosphate <-> 4-Phospho-L-aspartate + H + Nicotinamide-adenine-dinucleotide-phosphate-reduced in the cytoplasm. aspartate semialdehyde dehydrogenase (EC 1.2.1.11), encoded by asd [Rv3708c].
- 2-3-Dihydrodipicolinate + H + Nicotinamide-adenine-dinucleotide-phosphate-reduced -> Nicotinamide-adenine-dinucleotide-phosphate + 2-3-4-5-Tetrahydrodipicolinate in the cytoplasm. dihydrodipicolinate reductase NADPH (EC 1.3.1.26), encoded by dapB [Rv2773c].
- L-Homoserine + Nicotinamide-adenine-dinucleotide-phosphate <-> L-Aspartate-4-semialdehyde + H + Nicotinamide-adenine-dinucleotide-phosphate-reduced in the cytoplasm. homoserine dehydrogenase NADPH (EC 1.1.1.3), encoded by thrA [Rv1294].
- L-Aspartate-4-semialdehyde + Pyruvate -> 2-3-Dihydrodipicolinate + 2 H2O + H in the cytoplasm. dihydrodipicolinate synthase, encoded by dapA [Rv2753c].
- H2O + Succinyl-CoA + 2-3-4-5-Tetrahydrodipicolinate -> Coenzyme-A + N-Succinyl-2-L-amino-6-oxoheptanedioate in the cytoplasm. tetrahydrodipicolinate succinylase (EC 2.3.1.117), encoded by dapD [Rv1201c].
- 2-Oxoglutarate + N-Succinyl-LL-2-6-diaminoheptanedioate <-> L-Glutamate + N-Succinyl-2-L-amino-6-oxoheptanedioate in the cytoplasm. succinyldiaminopimelate transaminase (EC 2.6.1.17), encoded by dapC [Rv0858c].
- ATP + L-Homoserine -> ADP + H + O-Phospho-L-homoserine in the cytoplasm. homoserine kinase (EC 2.7.1.39), encoded by thrB [Rv1296].
- H2O + O-Phospho-L-homoserine -> Phosphate + L-Threonine in the cytoplasm. threonine synthase (EC 4.2.3.1), encoded by thrC [Rv1295].
- H2O + N-Succinyl-LL-2-6-diaminoheptanedioate -> LL-2-6-Diaminoheptanedioate + Succinate in the cytoplasm. succinyl diaminopimelate desuccinylase (EC 3.5.1.18), encoded by dapE [Rv1202].
- LL-2-6-Diaminoheptanedioate <-> meso-2-6-Diaminoheptanedioate in the cytoplasm. diaminopimelate epimerase (EC 5.1.1.7), encoded by dapF [Rv2726c].
- meso-2-6-Diaminoheptanedioate + H -> CO2 + L-Lysine in the cytoplasm. diaminopimelate decarboxylase (EC 4.1.1.20), encoded by lysA [Rv1293].

Genes: asd, ask, lysA, dapF, dapB, dapA, thrA, thrB, dapE, dapC, dapD, thrC

Subsystem: Threonine and Lysine Metabolism